SRR9222308.asm1 (Gibbons-Lab/2021_microbiome_course_data): Fructose and mannose metabolism
Organism: an organism or community that the file does not name
9 reactions and 8 genes.
The model file names no subsystems; reactions are grouped by the subsystem or pathway that their identifiers have in BiGG, VMH, KEGG or MetaCyc, so a group may be only a fragment of its pathway.

1. A6PAG
   ATP + D-Galactose -> ADP + D-Galactose 6-phosphate + H+  (cytosol)
   Genes: k79_103_24

2. A6PAG2
   ATP + Beta D-Galactose -> ADP + D-Galactose 6-phosphate + H+  (cytosol)
   Genes: k79_103_24

3. ABFPT2
   ATP + Beta-D-fructose -> ADP + D-Fructose 6-phosphate + H+  (cytosol)

4. CD6P
   CTP + D-Fructose 6-phosphate -> CDP + D-Fructose 1,6-bisphosphate + H+  (cytosol)
   Genes: k79_103_84

5. ID6P
   D-Fructose 6-phosphate + ITP -> D-Fructose 1,6-bisphosphate + H+ + IDP  (cytosol)
   Genes: k79_103_84

6. UTP:D-fructose-6-phosphate 1-phosphotransferase EC:2.7.1.11
   D-Fructose 6-phosphate + UTP -> D-Fructose 1,6-bisphosphate + H+ + UDP  (cytosol)
   Genes: k79_103_84

7. D Fructose 1 phosphate D glyceraldehyde 3 phosphate lyase, EC 4.1.2.13
   D-Fructose 1-phosphate <-> Dihydroxyacetone phosphate + D-Glyceraldehyde  (cytosol)
   Genes: k79_75_23 or k79_92_13

8. Mannose 1 phosphate guanylyltransferase, EC 2.7.7.13
   GTP + H+ + D-Mannose 1-phosphate -> GDP-D-mannose + Diphosphate  (cytosol)
   Genes: k79_110_2 or k79_110_8 or k79_38_19

9. D sorbitol dehydrogenase  D fructose producing, EC 1.1.1.14, 1.1.1.15
   NAD+ + D-Sorbitol -> D-Fructose + H+ + NADH  (cytosol)
   Genes: k79_21_50